Cardiolipin Biosynthesis CL(10:0/a-13:0/i-15:0/a-25:0) (SMP0601349)

Organism: Rattus norvegicus
Category: Metabolite Pathway / Metabolic
Propagated by homology from SMP0179488

Summary:
Cardiolipin (CL) is an important component of the inner mitochondrial membrane where it constitutes about 20% of the total lipid composition. It is essential for the optimal function of numerous enzymes that are involved in mitochondrial energy metabolism (Wikipedia). Cardiolipin biosynthesis occurs mainly in the mitochondria, but there also exists an alternative synthesis route for CDP-diacylglycerol that takes place in the endoplasmic reticulum. This second route may supplement this pathway. All membrane-localized enzymes are coloured dark green in the image. First, dihydroxyacetone phosphate (or glycerone phosphate) from glycolysis is used by the cytosolic enzyme glycerol-3-phosphate dehydrogenase [NAD(+)] to synthesize sn-glycerol 3-phosphate. Second, the mitochondrial outer membrane enzyme glycerol-3-phosphate acyltransferase esterifies an acyl-group to the sn-1 position of sn-glycerol 3-phosphate to form 1-acyl-sn-glycerol 3-phosphate (lysophosphatidic acid or LPA). Third, the enzyme 1-acyl-sn-glycerol-3-phosphate acyltransferase converts LPA into phosphatidic acid (PA or 1,2-diacyl-sn-glycerol 3-phosphate) by esterifying an acyl-group to the sn-2 position of the glycerol backbone. PA is then transferred to the inner mitochondrial membrane to continue cardiolipin synthesis. Fourth, magnesium-dependent phosphatidate cytidylyltransferase catalyzes the conversion of PA into CDP-diacylglycerol. Fifth, CDP-diacylglycerol--glycerol-3-phosphate 3-phosphatidyltransferase synthesizes phosphatidylglycerophosphate (PGP). Sixth, phosphatidylglycerophosphatase and protein-tyrosine phosphatase dephosphorylates PGP to form phosphatidylglycerol (PG). Last, cardiolipin synthase catalyzes the synthesis of cardiolipin by transferring a phosphatidyl group from a second CDP-diacylglycerol to PG. It requires a divalent metal cation cofactor.

References:
PMID 15057822, PMID 22673903, PMID 15489334, PMID 15632090